One subsystem of NausubeliERTm6 (maureencarey/paradigm), a genome-scale metabolic model of an organism or community that the file does not name: 16 reactions and 2 genes.
The model file names no subsystems; reactions are grouped by the subsystem or pathway that their identifiers have in BiGG, VMH, KEGG or MetaCyc, so a group may be only a fragment of its pathway.

1. Fatty acid synthase  n C80   lumped reaction, EC 2.3.1.85
   Acetyl-CoA + 8 H+ + 3 Malonyl CoA C24H33N7O19P3S + 6 Nicotinamide adenine dinucleotide phosphate - reduced → 3 CO2 + 4 Coenzyme A + 2 H2O + 6 Nicotinamide adenine dinucleotide phosphate + Octanoate (n-C8:0)  (cytoplasm)
   Genes: NESG_01771-t26_1-p1

2. Fatty acid synthase  n C100, EC 2.3.1.85
   3 H+ + Malonyl CoA C24H33N7O19P3S + 2 Nicotinamide adenine dinucleotide phosphate - reduced + Octanoate (n-C8:0) → CO2 + Coenzyme A + Decanoate (n-C10:0) + H2O + 2 Nicotinamide adenine dinucleotide phosphate  (cytoplasm)
   Genes: NESG_01771-t26_1-p1

3. Fatty acid synthase  n C120, EC 2.3.1.85
   Decanoate (n-C10:0) + 3 H+ + Malonyl CoA C24H33N7O19P3S + 2 Nicotinamide adenine dinucleotide phosphate - reduced → CO2 + Coenzyme A + Dodecanoate (n-C12:0) + H2O + 2 Nicotinamide adenine dinucleotide phosphate  (cytoplasm)
   Genes: NESG_01771-t26_1-p1

4. Fatty acid synthase  n C140, EC 2.3.1.85
   Dodecanoate (n-C12:0) + 3 H+ + Malonyl CoA C24H33N7O19P3S + 2 Nicotinamide adenine dinucleotide phosphate - reduced → CO2 + Coenzyme A + H2O + 2 Nicotinamide adenine dinucleotide phosphate + Tetradecanoate (n-C14:0)  (cytoplasm)
   Genes: NESG_01771-t26_1-p1

5. Fatty acid synthase  n C160, EC 2.3.1.85
   3 H+ + Malonyl CoA C24H33N7O19P3S + 2 Nicotinamide adenine dinucleotide phosphate - reduced + Tetradecanoate (n-C14:0) → CO2 + Coenzyme A + H2O + Hexadecanoate (n-C16:0) + 2 Nicotinamide adenine dinucleotide phosphate  (cytoplasm)
   Genes: NESG_01771-t26_1-p1

6. Fatty acid synthase  n C180, EC 2.3.1.85
   3 H+ + Hexadecanoate (n-C16:0) + Malonyl CoA C24H33N7O19P3S + 2 Nicotinamide adenine dinucleotide phosphate - reduced → CO2 + Coenzyme A + H2O + 2 Nicotinamide adenine dinucleotide phosphate + Octadecanoate (n-C18:0)  (cytoplasm)
   Genes: NESG_01771-t26_1-p1

7. Long-chain-fatty-acid-[acyl-carrier-protein] ligase (18:0), EC 6.2.1.20
   Acyl carrier protein + ATP + Octadecanoate (n-C18:0) → AMP + H+ + Octadecanoyl-ACP (n-C18:0ACP) + Diphosphate  (cytoplasm)
   Genes: NESG_01649-t26_1-p1

8. Long-chain-fatty-acid-[acyl-carrier-protein] ligase (16:0), EC 6.2.1.20
   Acyl carrier protein + ATP + Hexadecanoate (n-C16:0) → AMP + H+ + Palmitoyl-ACP (n-C16:0ACP) + Diphosphate  (cytoplasm)
   Genes: NESG_01649-t26_1-p1

9. Long-chain-fatty-acid-[acyl-carrier-protein] ligase (14:0), EC 6.2.1.20
   Acyl carrier protein + ATP + Tetradecanoate (n-C14:0) → AMP + H+ + Myristoyl-ACP (n-C14:0ACP) + Diphosphate  (cytoplasm)
   Genes: NESG_01649-t26_1-p1

10. Long-Chain-Fatty-Acid Coenzyme A Ligase
   ATP + Coenzyme A + Dodecanoate (n-C12:0) → AMP + Dodecanoyl-CoA (n-C12:0CoA) + Diphosphate  (cytoplasm)

11. Coniferonic acid:CoA ligase (AMP-forming)
   ATP + Coniferonic acid (18:4(5Z,9Z,12Z,15Z)) + Coenzyme A → AMP + Coniferonyl-coa + H+ + Diphosphate  (cytoplasm)
   Genes: NESG_01649-t26_1-p1

12. Fatty acid  CoA ligase  tetradecenoate, EC 6.2.1.3
   ATP + Coenzyme A + Tetradecenoate (n-C14:1) → AMP + Diphosphate + Tetradecenoyl-CoA (n-C14:1CoA)  (cytoplasm)
   Genes: NESG_01649-t26_1-p1

13. Pinolenic acid:CoA ligase (AMP-forming)
   ATP + Coenzyme A + Pinolenic acid (18:3(5Z,9Z,12Z)) → AMP + Pinolenyl-coa + Diphosphate  (cytoplasm)
   Genes: NESG_01649-t26_1-p1

14. Long-chain-fatty-acid-[acyl-carrier-protein] ligase (18:1(9Z))
   Acyl carrier protein + ATP + Octadecenoate (18:1(9Z)) → AMP + H+ + Cis-octadec-9-enoyl-[acyl-carrier protein] ((9Z)-n-C18:1) + Diphosphate  (cytoplasm)
   Genes: NESG_01649-t26_1-p1

15. Long-chain-fatty-acid-[acyl-carrier-protein] ligase (16:1(9Z))
   Acyl carrier protein + ATP + Hexadecenoate (n-C16:1) → AMP + H+ + Cis-hexadec-9-enoyl-[acyl-carrier protein] (n-C16:1) + Diphosphate  (cytoplasm)
   Genes: NESG_01649-t26_1-p1

16. Long-chain-fatty-acid-[acyl-carrier-protein] ligase (18:1(11Z))
   Acyl carrier protein + ATP + Octadecenoate (n-C18:1) → AMP + H+ + Cis-octadec-11-enoyl-[acyl-carrier protein] (n-C18:1) + Diphosphate  (cytoplasm)
   Genes: NESG_01649-t26_1-p1

Subsystem: Fatty Acid Metabolism